One subsystem of Path2Models BMID000000141864, a genome-scale metabolic model of Maricaulis maris (strain MCS10): 10 reactions and 12 genes.
The model assigns no subsystems; reactions are grouped by the KEGG pathway of their KEGG reaction, so a group may be only a fragment of its pathway. Arrows are two-way because the pipeline did not curate directions.

1. sn-Glycerol-3-phosphate:NAD+ 2-oxidoreductase, EC 1.1.1.261, 1.1.1.8, 1.1.1.94
   H(+) + NADH(2-) + glycerone phosphate ⇌ sn-glycerol 3-phosphate(2-) + NAD(+)  (intracellular)
   Genes: Mmar10_0038

2. acyl-CoA:sn-glycerol-3-phosphate 1-O-acyltransferase, EC 2.3.1.15
   CoA + 1-acyl-sn-glycerol 3-phosphate ⇌ acyl-CoA + sn-glycerol 3-phosphate(2-)  (intracellular)
   Genes: Mmar10_1524 or Mmar10_1715 or MetaCyc_GHNB_1556_MONOMER

3. acyl-CoA:1-acyl-sn-glycerol-3-phosphate 2-O-acyltransferase, EC 2.3.1.51
   a 1,2-diacylglycerol-3-phosphate + CoA ⇌ 1-acyl-sn-glycerol 3-phosphate + acyl-CoA  (intracellular)
   Genes: Mmar10_2377

4. sn-Glycero-3-phosphoethanolamine glycerophosphohydrolase, EC 3.1.4.2, 3.1.4.46
   H2O + sn-glycero-3-phosphoethanolamine zwitterion ⇌ H(+) + ethanolamine + sn-glycerol 3-phosphate(2-)  (intracellular)
   Genes: Mmar10_2872 or Mmar10_2968

5. sn-Glycerol-3-phosphate:NADP+ 2-oxidoreductase, EC 1.1.1.261, 1.1.1.94
   H(+) + NADPH + glycerone phosphate ⇌ NADP(+) + sn-glycerol 3-phosphate(2-)  (intracellular)
   Genes: Mmar10_0038 or MetaCyc_GHNB_38_MONOMER

6. sn-Glycero-3-phosphocholine glycerophosphohydrolase, EC 3.1.4.2, 3.1.4.46
   H2O + L-alpha-glycerophosphocholine ⇌ H(+) + sn-glycerol 3-phosphate(2-) + choline  (intracellular)
   Genes: Mmar10_2872 or Mmar10_2968

7. CDP-diacylglycerol:sn-glycerol-3-phosphate 3-phosphatidyltransferase, EC 2.7.8.5
   H(+) + CMP + 3-(3-sn-phosphatidyl)-sn-glycerol 1-phosphate ⇌ a CDP-diacylglycerol + sn-glycerol 3-phosphate(2-)  (intracellular)
   Genes: Mmar10_0768 or MetaCyc_GHNB_778_MONOMER

8. CTP:phosphatidate cytidyltransferase, EC 2.7.7.41
   H(+) + diphosphate(3-) + a CDP-diacylglycerol ⇌ H(+) + a 1,2-diacylglycerol-3-phosphate + CTP(3-)  (intracellular)
   Genes: Mmar10_1385

9. Phosphatidylglycerophosphate phosphohydrolase, EC 3.1.3.27
   H2O + 3-(3-sn-phosphatidyl)-sn-glycerol 1-phosphate ⇌ sn-glycerol 3-phosphate(2-) + phosphate  (intracellular)

10. 2-Acyl-sn-glycero-3-phosphoethanolamine O-acyltransferase, EC 2.3.1.40
   2-acyl-sn-glycero-3-phosphoethanolamine + acyl-[acyl-carrier protein] ⇌ sn-glycero-3-phosphoethanolamine zwitterion + holo-[acyl-carrier protein]  (intracellular)
   Genes: Mmar10_1427

Genes: Mmar10_2377, Mmar10_1524, Mmar10_1715, MetaCyc_GHNB_1556_MONOMER, Mmar10_2872, Mmar10_2968, Mmar10_0038, MetaCyc_GHNB_38_MONOMER, Mmar10_1385, Mmar10_1427, Mmar10_0768, MetaCyc_GHNB_778_MONOMER

Subsystem: Glycerophospholipid metabolism